Cardiolipin Biosynthesis CL(20:4(5Z,8Z,11Z,14Z)/18:2(9Z,12Z)/18:2(9Z,12Z)/22:5(7Z,10Z,13Z,16Z,19Z)) (SMP0704266)

Organism: Rattus norvegicus
Category: Metabolite Pathway / Metabolic

Description:
Cardiolipin (CL) is an important component of the inner mitochondrial membrane where it constitutes about 20% of the total lipid composition. It is essential for the optimal function of numerous enzymes that are involved in mitochondrial energy metabolism (Wikipedia). Cardiolipin biosynthesis occurs mainly in the mitochondria, but there also exists an alternative synthesis route for CDP-diacylglycerol that takes place in the endoplasmic reticulum. This second route may supplement this pathway. All membrane-localized enzymes are coloured dark green in the image. First, dihydroxyacetone phosphate (or glycerone phosphate) from glycolysis is used by the cytosolic enzyme glycerol-3-phosphate dehydrogenase [NAD(+)] to synthesize sn-glycerol 3-phosphate. Second, the mitochondrial outer membrane enzyme glycerol-3-phosphate acyltransferase esterifies an acyl-group to the sn-1 position of sn-glycerol 3-phosphate to form 1-acyl-sn-glycerol 3-phosphate (lysophosphatidic acid or LPA). Third, the enzyme 1-acyl-sn-glycerol-3-phosphate acyltransferase converts LPA into phosphatidic acid (PA or 1,2-diacyl-sn-glycerol 3-phosphate) by esterifying an acyl-group to the sn-2 position of the glycerol backbone. PA is then transferred to the inner mitochondrial membrane to continue cardiolipin synthesis. Fourth, magnesium-dependent phosphatidate cytidylyltransferase catalyzes the conversion of PA into CDP-diacylglycerol. Fifth, CDP-diacylglycerol--glycerol-3-phosphate 3-phosphatidyltransferase synthesizes phosphatidylglycerophosphate (PGP). Sixth, phosphatidylglycerophosphatase and protein-tyrosine phosphatase dephosphorylates PGP to form phosphatidylglycerol (PG). Last, cardiolipin synthase catalyzes the synthesis of cardiolipin by transferring a phosphatidyl group from a second CDP-diacylglycerol to PG. It requires a divalent metal cation cofactor.

References:
PMID 15057822, PMID 22673903, PMID 15489334, PMID 15632090